Organism: Bos taurus
Category: Metabolite Pathway / Metabolic
Propagated by homology from SMP0041671

Description
A triglyceride (TG, triacylglycerol, TAG, or triacylglyceride) is an ester derived from glycerol and three fatty acids. Triglycerides are the main constituents of body fat in humans and other animals, as well as vegetable fat. They are also present in the blood to enable the bidirectional transference of adipose fat and blood glucose from the liver, and are a major component of human skin oils (Wikipedia). De novo biosynthesis of triglycerides is also known as the phosphatidic acid pathway, and it is mainly associated with the liver and adipose tissue. All membrane-localized enzymes are coloured dark green in the image. First, dihydroxyacetone phosphate (or glycerone phosphate) from glycolysis is used by the cytosolic enzyme glycerol-3-phosphate dehydrogenase [NAD(+)] to synthesize sn-glycerol 3-phosphate. Second, the mitochondrial outer membrane enzyme glycerol-3-phosphate acyltransferase esterifies an acyl-group to the sn-1 position of sn-glycerol 3-phosphate to form 1-acyl-sn-glycerol 3-phosphate (lysophosphatidic acid or LPA). The next three steps are localized to the endoplasmic reticulum membrane. The enzyme 1-acyl-sn-glycerol-3-phosphate acyltransferase converts LPA into phosphatidic acid (1,2-diacyl-sn-glycerol 3-phosphate) by esterifying an acyl-group to the sn-2 position of the glycerol backbone. Next, magnesium-dependent phosphatidate phosphatase catalyzes the conversion of phosphatidic acid into diacylglycerol. Last, the enzyme diacylglycerol O-acyltransferase synthesizes triacylglycerol from diacylglycerol and a fatty acyl-CoA.

Steps
1. NADH + Dihydroxyacetone phosphate + Hydrogen Ion => NAD + Glycerol 3-phosphate; catalyst: Glycerol-3-phosphate dehydrogenase [NAD(+)], cytoplasmic (GPD1)
2. Isodocosanoyl-CoA + Glycerol 3-phosphate => Coenzyme A + LPA(i-22:0/0:0); catalyst: Dihydroxyacetone phosphate acyltransferase (GNPAT)
3. Transport: LPA(i-22:0/0:0) [Mitochondrial Outer Membrane] => LPA(i-22:0/0:0) [Endoplasmic Reticulum Membrane]
4. LPA(i-22:0/0:0) + Tetradecanoyl-CoA => Coenzyme A + PA(i-22:0/14:0); catalyst: 1-acyl-sn-glycerol-3-phosphate acyltransferase alpha (AGPAT1)
5. PA(i-22:0/14:0) + Water => DG(i-22:0/14:0/0:0) + Phosphate; catalyst: Lipin 1 (LPIN1)
6. DG(i-22:0/14:0/0:0) + Palmityl-CoA => Coenzyme A + TG(i-22:0/14:0/16:0); catalyst: Diacylglycerol O-acyltransferase 1 (DGAT1)

Linked pathways
Glycolysis via Dihydroxyacetone phosphate

Proteins
Glycerol-3-phosphate dehydrogenase [NAD(+)], cytoplasmic (GPD1, Q5EA88); Dihydroxyacetone phosphate acyltransferase (GNPAT, A4IF87); Lipin 1 (LPIN1, E1BPE8); Diacylglycerol O-acyltransferase 1 (DGAT1, Q8MK44); 1-acyl-sn-glycerol-3-phosphate acyltransferase alpha (AGPAT1, Q95JH2)

Metabolites
Coenzyme A; DG(i-22:0/14:0/0:0); Dihydroxyacetone phosphate; Glycerol 3-phosphate; Hydrogen Ion; Isodocosanoyl-CoA; LPA(i-22:0/0:0); NAD; NADH; PA(i-22:0/14:0); Palmityl-CoA; Phosphate; TG(i-22:0/14:0/16:0); Tetradecanoyl-CoA; Water

References
PMID 8944226, PMID 16305752, PMID 11860120, PMID 19393038, PMID 11827942, PMID 12077321

Pathway: De Novo Triacylglycerol Biosynthesis TG(i-22:0/14:0/16:0) (SMP0111523, PW112566)